Generated from BioCyc Pathway/Genome Database (eriwitt/HelpColForPTools): 6-hydroxymethyl-dihydropterin diphosphate biosynthesis I
Organism: an organism or community that the file does not name
5 reactions and 3 genes.

1. GTP 7,8-8,9-dihydrolase (GTP-CYCLOHYDRO-I-RXN), EC 3.5.4.16
   GTP + H2O -> H+ + formate + 7,8-dihydroneopterin 3'-triphosphate  (CCO-CYTOSOL)
   Genes: Swol_1408

2. Dihydroneopterin triphosphate pyrophosphatase (H2NEOPTERINP3PYROPHOSPHOHYDRO-RXN), EC 3.6.1.67
   7,8-dihydroneopterin 3'-triphosphate + H2O -> H+ + 7,8-dihydroneopterin 3'-phosphate + diphosphate  (CCO-CYTOSOL)

3. Dihydroneopterin monophosphate dephosphorylase (DIHYDRONEOPTERIN-MONO-P-DEPHOS-RXN), EC 3.6.1.-
   7,8-dihydroneopterin 3'-phosphate + H2O -> 7,8-dihydroneopterin + phosphate  (CCO-CYTOSOL)

4. 2-Amino-4-hydroxy-6-(D-erythro-1,2,3-trihydroxypropyl)-7,8- (H2NEOPTERINALDOL-RXN), EC 4.1.2.25
   7,8-dihydroneopterin -> glycolaldehyde + 6-(hydroxymethyl)-7,8-dihydropterin  (CCO-CYTOSOL)
   Genes: Swol_0098

5. ATP:2-amino-4-hydroxy-6-hydroxymethyl-7,8-dihydropteridine (H2PTERIDINEPYROPHOSPHOKIN-RXN), EC 2.7.6.3
   6-(hydroxymethyl)-7,8-dihydropterin + ATP -> H+ + (7,8-dihydropterin-6-yl)methyl diphosphate + AMP  (CCO-CYTOSOL)
   Genes: Swol_0099